Pyruvate metabolism - Staphylococcus aureus subsp. aureus FDAARGOS_5
KEGG pathway sauf00620
Organism: Staphylococcus aureus subsp. aureus FDAARGOS_5 (Prokaryotes > Bacteria > Bacilli > Staphylococcus)
Projected from a reference pathway through KEGG orthologs, so not all of it need apply to this organism.
Class: Metabolism > Carbohydrate metabolism

## Pyruvate oxidation, pyruvate => acetyl-CoA (module M00307, complete in this genome)
Step 1: Pyruvate + Thiamin diphosphate => 2-(alpha-Hydroxyethyl)thiamine diphosphate. Pyruvate + Thiamin diphosphate <=> 2-(alpha-Hydroxyethyl)thiamine diphosphate + CO2 (R00014, EC 1.2.4.1). Catalysed by pyruvate dehydrogenase E1 component subunit alpha: pdhA (X998_1091); pyruvate dehydrogenase E1 component subunit beta: X998_1092.
Step 2: 2-(alpha-Hydroxyethyl)thiamine diphosphate + Enzyme N6-(lipoyl)lysine <=> [Dihydrolipoyllysine-residue acetyltransferase] S-acetyldihydrolipoyllysine + Thiamin diphosphate (R03270, EC 1.2.4.1). Catalysed by pyruvate dehydrogenase E1 component subunit alpha: pdhA; pyruvate dehydrogenase E1 component subunit beta: X998_1092.
Step 3: [Dihydrolipoyllysine-residue acetyltransferase] S-acetyldihydrolipoyllysine <=> Acetyl-CoA + Enzyme N6-(dihydrolipoyl)lysine. Acetyl-CoA + Enzyme N6-(dihydrolipoyl)lysine <=> CoA + [Dihydrolipoyllysine-residue acetyltransferase] S-acetyldihydrolipoyllysine (R02569, EC 2.3.1.12). Catalysed by pyruvate dehydrogenase E2 component (dihydrolipoyllysine-residue acetyltransferase): X998_1093.
Alternative to steps 1-3: Pyruvate => Acetyl-CoA. Pyruvate + CoA + NAD+ <=> Acetyl-CoA + CO2 + NADH + H+ (R00209, EC 1.2.1.104). Catalysed by pyruvate dehydrogenase E1 component subunit alpha: pdhA; pyruvate dehydrogenase E1 component subunit beta: X998_1092; dihydrolipoyl dehydrogenase: lpdA (X998_1094), lpdA (X998_1530); pyruvate dehydrogenase E2 component (dihydrolipoyllysine-residue acetyltransferase): X998_1093. Alternatively: 2 Reduced ferredoxin + Acetyl-CoA + CO2 + 2 H+ <=> 2 Oxidized ferredoxin + Pyruvate + CoA (R01196, EC 1.2.7.11). Catalysed by 2-oxoglutarate/2-oxoacid ferredoxin oxidoreductase subunit alpha: X998_1292; 2-oxoglutarate/2-oxoacid ferredoxin oxidoreductase subunit beta: X998_1293.
Step 4: Enzyme N6-(dihydrolipoyl)lysine <=> Enzyme N6-(lipoyl)lysine. Enzyme N6-(dihydrolipoyl)lysine + NAD+ <=> Enzyme N6-(lipoyl)lysine + NADH + H+ (R07618, EC 1.8.1.4). Catalysed by dihydrolipoyl dehydrogenase: lpdA.

## Phosphate acetyltransferase-acetate kinase pathway, acetyl-CoA => acetate (module M00579, complete in this genome)
Step 1: Acetyl-CoA <=> Acetyl phosphate. Acetyl-CoA + Orthophosphate <=> CoA + Acetyl phosphate (R00230, EC 2.3.1.8). Catalysed by phosphate acetyltransferase: pta (X998_0629).
Step 2: Acetyl phosphate <=> Acetate. ATP + Acetate <=> ADP + Acetyl phosphate (R00315, EC 2.7.2.1). Catalysed by acetate kinase: X998_1726.

## Further reactions
Phosphoenolpyruvate => Pyruvate. ATP + Pyruvate <=> ADP + Phosphoenolpyruvate (R00200, EC 2.7.1.40). Catalysed by pyruvate kinase: pyk (X998_1713).
Pyruvate => Acetyl phosphate. Pyruvate + Orthophosphate + Oxygen <=> Acetyl phosphate + Hydrogen peroxide + CO2 (R00207, EC 1.2.3.3). Catalysed by pyruvate oxidase: X998_2521.
Acetyl phosphate => Acetate. Acetyl phosphate + H2O <=> Acetate + Orthophosphate (R00317, EC 3.6.1.7). Catalysed by acylphosphatase: X998_1411.
Acetyl-CoA + Formate <=> Pyruvate. Acetyl-CoA + Formate <=> CoA + Pyruvate (R00212, EC 2.3.1.54). Catalysed by formate C-acetyltransferase: X998_0201.
Acetate <=> Acetyl adenylate. ATP + Acetate <=> Diphosphate + Acetyl adenylate (R00316, EC 6.2.1.1). Catalysed by acetyl-CoA synthetase: X998_1748, X998_2590.
Acetyl adenylate <=> Acetyl-CoA. Acetyl adenylate + CoA <=> AMP + Acetyl-CoA (R00236, EC 6.2.1.1). Catalysed by acetyl-CoA synthetase: X998_1748, X998_2590.
Acetyl-CoA => Acetoacetyl-CoA. 2 Acetyl-CoA <=> CoA + Acetoacetyl-CoA (R00238, EC 2.3.1.9). Catalysed by acetyl-CoA C-acetyltransferase: X998_0411, X998_0617.
(S)-Malate <=> Pyruvate. (S)-Malate + NAD+ <=> Pyruvate + CO2 + NADH + H+ (R00214, EC 1.1.1.38). Catalysed by malate dehydrogenase (oxaloacetate-decarboxylating): X998_1717.
Pyruvate => Oxaloacetate. ATP + Pyruvate + HCO3- <=> ADP + Orthophosphate + Oxaloacetate (R00344, EC 6.4.1.1). Catalysed by pyruvate carboxylase: X998_1112.
Acetyl-CoA => Malonyl-CoA. ATP + Acetyl-CoA + HCO3- <=> ADP + Orthophosphate + Malonyl-CoA (R00742, EC 6.4.1.2). Catalysed by acetyl-CoA carboxylase, biotin carboxylase subunit: accC (X998_1538), X998_1629; acetyl-CoA carboxylase carboxyl transferase subunit alpha: X998_1715; acetyl-CoA carboxylase carboxyl transferase subunit beta: X998_1716; acetyl-CoA carboxylase biotin carboxyl carrier protein: accB (X998_1539), X998_1630.
Acetyl-CoA <=> Acetate. Acetyl-CoA + Propanoate <=> Acetate + Propanoyl-CoA (R00928, EC 2.8.3.1). Catalysed by propionate CoA-transferase: X998_0210.
Acetyl-CoA => alpha-Isopropylmalate. alpha-Isopropylmalate + CoA <=> Acetyl-CoA + 3-Methyl-2-oxobutanoic acid + H2O (R01213, EC 2.3.3.13). Catalysed by 2-isopropylmalate synthase: X998_0975, X998_2032.
(R)-Lactate <=> Pyruvate. (R)-Lactate + NAD+ <=> Pyruvate + NADH + H+ (R00704, EC 1.1.1.28). Catalysed by D-lactate dehydrogenase: X998_2507, X998_2542.
Oxaloacetate <=> Phosphoenolpyruvate. ATP + Oxaloacetate <=> ADP + Phosphoenolpyruvate + CO2 (R00341, EC 4.1.1.49). Catalysed by phosphoenolpyruvate carboxykinase (ATP): pckA (X998_1804).
Phosphoenolpyruvate => Pyruvate. Nucleoside triphosphate + Pyruvate <=> NDP + Phosphoenolpyruvate (R02320, EC 2.7.1.40). Catalysed by pyruvate kinase: pyk.
(S)-Malate <=> Fumarate. (S)-Malate <=> Fumarate + H2O (R01082, EC 4.2.1.2). Catalysed by fumarate hydratase, class II: fumC (X998_1875).
(S)-Malate <=> Oxaloacetate. (S)-Malate + FAD <=> Oxaloacetate + FADH2 (R01257, EC 1.1.5.4). Catalysed by malate dehydrogenase (quinone): mqo (X998_2350), mqo (X998_2589).
(S)-Lactate <=> Pyruvate. (S)-Lactate + NAD+ <=> Pyruvate + NADH + H+ (R00703, EC 1.1.1.27). Catalysed by L-lactate dehydrogenase: X998_0216, X998_2584.
Acetaldehyde <=> Acetyl-CoA. Acetaldehyde + CoA + NAD+ <=> Acetyl-CoA + NADH + H+ (R00228, EC 1.2.1.10). Catalysed by acetaldehyde dehydrogenase / alcohol dehydrogenase: X998_0131.
Acetaldehyde <=> Acetate. Acetaldehyde + NAD+ + H2O <=> Acetate + NADH + H+ (R00710, EC 1.2.1.3). Catalysed by aldehyde dehydrogenase (NAD+): X998_0150, X998_2101.
Ethanol <=> Acetaldehyde. Ethanol + NAD+ <=> Acetaldehyde + NADH + H+ (R00754, EC 1.1.1.1). Catalysed by acetaldehyde dehydrogenase / alcohol dehydrogenase: X998_0131; alcohol dehydrogenase, propanol-preferring: X998_0655.
(R)-S-Lactoylglutathione => (R)-Lactate. (R)-S-Lactoylglutathione + H2O <=> Glutathione + (R)-Lactate (R01736, EC 3.1.2.6). Catalysed by hydroxyacylglutathione hydrolase: X998_1571.
Methylglyoxal => (R)-Lactate. (R)-Lactate <=> Methylglyoxal + H2O (R09796, EC 4.2.1.130). Catalysed by D-lactate dehydratase / protein deglycase: X998_0592.

## Modules complete in this genome
Phosphate acetyltransferase-acetate kinase pathway, acetyl-CoA => acetate (M00579)
Pyruvate oxidation, pyruvate => acetyl-CoA (M00307)
